One subsystem of gapseq_com (YunliEricHsieh/IMIC), a genome-scale metabolic model of an organism or community that the file does not name: 22 reactions and 23 genes.
The model file names no subsystems; reactions are grouped by the subsystem or pathway that their identifiers have in BiGG, VMH, KEGG or MetaCyc, so a group may be only a fragment of its pathway.

reaction | equation | compartment | EC | gene rule | PMID
2-Methyl-3-oxopropanoate:NAD+ oxidoreductase (CoA-propanoylating) | 3-Oxo-2-methylpropanoate-c0 + CoA-c0 + NAD-c0 -> NADH-c0 + Propionyl-CoA-c0 + CO2-c0 | c 8 | - | HLX50_06065 | -
2-methyl-branched-chain-acyl-CoA:NAD+ 2-oxidoreductase | H+-c0 + NADH-c0 + Tiglyl-CoA-c0 -> 2-Methylbutyryl-CoA-c0 + NAD-c0 | c 8 | - | HLX50_20750 | -
3-methyl-2-oxobutanoate:NAD+ oxidoreductase (CoA-mehtylpropanoylating) | CoA-c0 + 3-Methyl-2-oxobutanoate-c0 + NAD-c0 -> NADH-c0 + Isobutyryl-CoA-c0 + CO2-c0 | c 8 | - | HLX50_06440 | -
4-methyl-2-oxopentanoate:NAD+ oxidoreductase (CoA-mehtylpropanoylating) | 4MOP-c0 + CoA-c0 + NAD-c0 -> NADH-c0 + Isovaleryl-CoA-c0 + CO2-c0 | c 8 | - | HLX50_03500 | -
(S)-3-methyl-2-oxopentanoate:NAD+ 2-oxidoreductase (CoA-methylbutanoylating) | 3MOP-c0 + CoA-c0 + NAD-c0 -> NADH-c0 + 2-Methylbutyryl-CoA-c0 + CO2-c0 | c 8 | - | HLX50_05355 or HLX50_09775 or HLX50_10420 or HLX50_18945 or HLX50_19225 | -
3-Oxopropanoate:NAD+ oxidoreductase (decarboxylating, CoA-acetylating) | 3-Oxo-2-methylpropanoate-c0 + CoA-c0 + NAD-c0 + H2O-c0 -> H+-c0 + NADH-c0 + Propionyl-CoA-c0 + H2CO3-c0 | c 8 | - | HLX50_05355 or HLX50_09775 or HLX50_10420 or HLX50_18945 or HLX50_19225 | -
(S)-Methylmalonate semialdehyde:NAD+ oxidoreductase (CoA-propanoylating) | (S)-Methylmalonate semialdehyde-c0 + CoA-c0 + NAD-c0 -> NADH-c0 + Propionyl-CoA-c0 + CO2-c0 | c 8 | - | HLX50_12235 | -
L-Leucine:2-oxoglutarate aminotransferase | L-Leucine-c0 + 2-Oxoglutarate-c0 -> 4MOP-c0 + L-Glutamate-c0 | c 8 | - | HLX50_07360 | -
L-Leucine:2-oxoglutarate aminotransferase | 4MOP-c0 + L-Glutamate-c0 -> L-Leucine-c0 + 2-Oxoglutarate-c0 | c 8 | - | HLX50_07855 | -
L-Valine:2-oxoglutarate aminotransferase | L-Valine-c0 + 2-Oxoglutarate-c0 -> 3-Methyl-2-oxobutanoate-c0 + L-Glutamate-c0 | c 8 | - | HLX50_08055 | -
L-Valine:2-oxoglutarate aminotransferase | 3-Methyl-2-oxobutanoate-c0 + L-Glutamate-c0 -> L-Valine-c0 + 2-Oxoglutarate-c0 | c 8 | - | HLX50_09770 or HLX50_23190 | -
L-Isoleucine:2-oxoglutarate aminotransferase | 2-Oxoglutarate-c0 + L-Isoleucine-c0 -> 3MOP-c0 + L-Glutamate-c0 | c 8 | - | HLX50_09400 | -
L-Isoleucine:2-oxoglutarate aminotransferase | 3MOP-c0 + L-Glutamate-c0 -> 2-Oxoglutarate-c0 + L-Isoleucine-c0 | c 8 | - | HLX50_10965 | -
L-3-amino-isobutanoate:2-oxoglutarate aminotransferase | 2-Oxoglutarate-c0 + L-3-Amino-isobutyrate-c0 -> 3-Oxo-2-methylpropanoate-c0 + L-Glutamate-c0 | c 8 | - | HLX50_22235 | -
L-3-amino-isobutanoate:2-oxoglutarate aminotransferase | 3-Oxo-2-methylpropanoate-c0 + L-Glutamate-c0 -> 2-Oxoglutarate-c0 + L-3-Amino-isobutyrate-c0 | c 8 | - | HLX50_09390 | -
3-Hydroxypropionyl-CoA hydro-lyase | 3-Hydroxypropanoyl-CoA-c0 -> Acrylyl-CoA-c0 + H2O-c0 | c 8 | - | HLX50_09245 | -
3-Hydroxypropionyl-CoA hydro-lyase | Acrylyl-CoA-c0 + H2O-c0 -> 3-Hydroxypropanoyl-CoA-c0 | c 8 | - | HLX50_07975 | -
R03157 | 3-Hydroxypropanoyl-CoA-c0 + H2O-c0 -> 2 H+-c0 + CoA-c0 + Hydracrylic acid-c0 | c 8 | - | HLX50_05355 or HLX50_09775 or HLX50_10420 or HLX50_18945 or HLX50_19225 | -
R03158 | 3-Hydroxypropanoyl-CoA-c0 + H2O-c0 -> 2 H+-c0 + CoA-c0 + Hydracrylic acid-c0 | c 8 | - | HLX50_04465 | -
3-Hydroxy-2-methylpropanoyl-CoA hydrolase | 3-Hydroxyisobutyryl-CoA-c0 + H2O-c0 -> 2 H+-c0 + 3-Hydroxyisobutyrate-c0 + CoA-c0 | c 8 | - | HLX50_12235 | -
(S)-3-Hydroxyisobutyryl-CoA hydrolase | (S)-3-Hydroxyisobutyryl-CoA-c0 + H2O-c0 -> H+-c0 + 3-Hydroxyisobutyrate-c0 + CoA-c0 | c 8 | - | - | -
3-Hydroxy-2-methylpropanoyl-CoA hydrolase | 3-Hydroxyisobutyryl-CoA-c0 + H2O-c0 -> 2 H+-c0 + (S)-3-Hydroxyisobutyrate-c0 + CoA-c0 | c 8 | - | HLX50_09160 | -

Genes: HLX50_06065, HLX50_07360, HLX50_06440, HLX50_08055, HLX50_03500, HLX50_09400, HLX50_09245, HLX50_05355, HLX50_09775, HLX50_10420, HLX50_18945, HLX50_19225, HLX50_04465, HLX50_20750, HLX50_12235, HLX50_22235, HLX50_09160, HLX50_07855, HLX50_09770, HLX50_23190, HLX50_10965, HLX50_07975, HLX50_09390

Subsystem: L-valine degradation I